AGORA2 Prevotella micans DSM 21469 JCM 16134: Plant polysaccharide degradation
Organism: Prevotella micans DSM 21469 JCM 16134
5 reactions and 2 genes.
Reactions are grouped by the subsystem they have in other AGORA2 strains.

- H2O + Stachyose <-> D-Galactose + Raffinose in the cytoplasm. a-galactosidase (stachyose) (EC 3.2.1.22), encoded by JCM16134_RS07450.
- H2O + Raffinose -> D-Galactose + Sucrose in the cytoplasm. Raffinose galactohydrolase (EC 3.2.1.22), encoded by JCM16134_RS07450.
- H2O + Sucrose -> D-Fructose + D-glucose in the cytoplasm. sucrose hydrolyzing enzyme (EC 3.2.1.26), no gene assigned.
- H2O + Raffinose -> D-Fructose + Melibiose in the cytoplasm. raffinose hydrolyzing enzyme (EC 3.2.1.26), encoded by JCM16134_RS02340.
- H2O + Melibiose -> D-Galactose + D-glucose in the cytoplasm. a-galactosidase (melibiose) (EC 3.2.1.22), encoded by JCM16134_RS07450.